One subsystem of SsalmonicidaATCC50377 (maureencarey/paradigm), a genome-scale metabolic model of an organism or community that the file does not name: 8 reactions and 3 genes.
The model file names no subsystems; reactions are grouped by the subsystem or pathway that their identifiers have in BiGG, VMH, KEGG or MetaCyc, so a group may be only a fragment of its pathway.

1. Fatty acid  CoA ligase  octadecanoate, EC 6.2.1.3
   ATP + Coenzyme A + Octadecanoate (n-C18:0) -> AMP + Diphosphate + Stearoyl-CoA (n-C18:0CoA)  (cytoplasm)
   Genes: SS50377_17341-t26_1-p1

2. Linoleic acid:CoA ligase (AMP-forming), EC 6.2.1.3
   ATP + Coenzyme A + Linoleic acid (all cis C18:2) n-6 -> AMP + Linoleic coenzyme A + Diphosphate  (cytoplasm)
   Genes: SS50377_12250-t26_1-p1

3. Fatty-acid--CoA ligase (octanoate), EC 6.2.1.3
   ATP + Coenzyme A + Octanoate (n-C8:0) -> AMP + Octanoyl-CoA (n-C8:0CoA) + Diphosphate  (cytoplasm)
   Genes: SS50377_17594-t26_1-p1

4. Fatty acid  CoA ligase  hexadecenoate
   ATP + Coenzyme A + Hexadecenoate (n-C16:1) -> AMP + Hexadecenoyl-CoA (n-C16:1CoA) + Diphosphate  (cytoplasm)
   Genes: SS50377_17341-t26_1-p1

5. Gamma-Linolenic acid:CoA ligase (AMP-forming)
   ATP + Coenzyme A + Gamma-linolenic acid -> AMP + Gamma-linolenoyl-CoA + Diphosphate  (cytoplasm)
   Genes: SS50377_12250-t26_1-p1

6. Fatty acid  CoA ligase  hexadecanoate, EC 6.2.1.3
   ATP + Coenzyme A + Hexadecanoate (n-C16:0) -> AMP + Palmitoyl-CoA (n-C16:0CoA) + Diphosphate  (cytoplasm)
   Genes: SS50377_12250-t26_1-p1 or SS50377_17341-t26_1-p1 or SS50377_17594-t26_1-p1

7. Fatty acid  CoA ligase  octadecenoate
   ATP + Coenzyme A + Octadecenoate (n-C18:1) -> AMP + Octadecenoyl-CoA (n-C18:1CoA) + Diphosphate  (cytoplasm)
   Genes: SS50377_17341-t26_1-p1

8. Alpha-Linolenic acid:CoA ligase (AMP-forming), EC 6.2.1.3
   ATP + Coenzyme A + Alpha-Linolenic acid, C18:3, n-3 -> AMP + Alpha-Linolenoyl-CoA + Diphosphate  (cytoplasm)
   Genes: SS50377_12250-t26_1-p1

Subsystem: Fatty acid activation